Path2Models BMID000000142019: Polyketide sugar unit biosynthesis
Organism: Deferribacter desulfuricans (strain DSM 14783 / JCM 11476 / NBRC 101012 / SSM1)
1 reaction and 1 gene.
The model assigns no subsystems; reactions are grouped by the KEGG pathway of their KEGG reaction, so a group may be only a fragment of its pathway. Arrows are two-way because the pipeline did not curate directions.

1. dTDPglucose 4,6-hydro-lyase, EC 4.2.1.46
   H2O + dTDP-4-dehydro-6-deoxy-alpha-D-glucose <-> dTDP-alpha-D-glucose  (intracellular)
   Genes: MetaCyc_GJ90_562_MONOMER
   KEGG R06513